One subsystem of Path2Models BMID000000142029, a genome-scale metabolic model of Shewanella baltica (strain OS678): 14 reactions and 24 genes.
The model assigns no subsystems; reactions are grouped by the KEGG pathway of their KEGG reaction, so a group may be only a fragment of its pathway. Arrows are two-way because the pipeline did not curate directions.

1. O3-acetyl-L-serine:hydrogen-sulfide 2-amino-2-carboxyethyltransferase, EC 2.5.1.47, 2.5.1.49, 2.5.1.65, 4.2.99.8
   acetate + L-cysteine zwitterion ⇌ O-acetyl-L-serine zwitterion + hydrogen sulfide  (intracellular)
   Genes: cysM [Sbal678_1129] or SBAL678_RS34185 [Sbal678_2166] or cysK [Sbal678_2769] or MetaCyc_GJDB_1157_MONOMER or MetaCyc_GJDB_2849_MONOMER or MetaCyc_GJDB_3708_MONOMER
   KEGG R00897

2. acetyl-CoA:L-serine O-acetyltransferase, EC 2.3.1.30
   CoA + O-acetyl-L-serine zwitterion ⇌ acetyl-CoA(4-) + L-serine  (intracellular)
   Genes: cysE [Sbal678_2505] or MetaCyc_GJDB_2566_MONOMER
   KEGG R00586

3. O4-succinyl-L-homoserine:hydrogen sulfide S-(3-amino-3-carboxypropyl)transferase, EC 2.5.1.-, 2.5.1.48, 4.2.99.9
   O-succinyl-L-homoserinate(1-) + hydrogen sulfide ⇌ homocysteine zwitterion + succinate(2-)  (intracellular)
   Genes: metB [Sbal678_0568]
   KEGG R01288

4. hydrogen-sulfide:NADP+ oxidoreductase, EC 1.8.1.2, 1.8.2.2
   3 H2O + 3 NADP(+) + hydrogen sulfide ⇌ 3 H(+) + 3 NADPH + HSO(3)(-)  (intracellular)
   Genes: SBAL678_RS28235 [Sbal678_0979] or cysI [Sbal678_0980] or MetaCyc_GJDB_1007_MONOMER or MetaCyc_GJDB_1008_MONOMER
   KEGG R00858

5. adenosine 3',5'-bisphosphate,sulfite:oxidized-thioredoxin oxidoreductase (3'-phosphoadenosine-5'-phosphosulfate -forming), EC 1.8.4.8
   H(+) + thioredoxin disulfide + adenosine 3',5'-bisphosphate + HSO(3)(-) ⇌ thioredoxin + 3'-phosphoadenosine-5'-phosphosulfate  (intracellular)
   Genes: SBAL678_RS28245 [Sbal678_0981] or MetaCyc_GJDB_1007_MONOMER or MetaCyc_GJDB_1009_MONOMER
   KEGG R02021

6. ATP:adenylylsulfate 3'-phosphotransferase, EC 2.7.1.25
   H(+) + 3'-phosphoadenosine-5'-phosphosulfate + ADP ⇌ adenosine 5'-phosphosulfate + ATP  (intracellular)
   Genes: cysC [Sbal678_0992] or cysQ [Sbal678_0177] or cysQ [Sbal678_1541] or MetaCyc_GJDB_1020_MONOMER
   KEGG R00509

7. ATP:sulfate adenylyltransferase, EC 2.7.7.4
   H(+) + ATP + sulfate ⇌ diphosphate(3-) + adenosine 5'-phosphosulfate  (intracellular)
   Genes: cysD [Sbal678_0989] or cysN [Sbal678_0990] or MetaCyc_GJDB_1017_MONOMER or MetaCyc_GJDB_1018_MONOMER
   KEGG R00529

8. 3'-Phospho-5'-adenylyl sulfate 3'-phosphohydrolase, EC 3.1.3.7
   H2O + 3'-phosphoadenosine-5'-phosphosulfate ⇌ adenosine 5'-phosphosulfate + phosphate  (intracellular)
   Genes: cysQ [Sbal678_0177] or cysQ [Sbal678_1541] or cysC [Sbal678_0992]
   KEGG R00508

9. ADP:sulfate adenylyltransferase, EC 2.7.7.5
   H(+) + sulfate + ADP ⇌ adenosine 5'-phosphosulfate + phosphate  (intracellular)
   Genes: cysD [Sbal678_0989] or cysN [Sbal678_0990]
   KEGG R00530

10. Adenylylsulfate sulfohydrolase, EC 3.6.2.1
   H2O + adenosine 5'-phosphosulfate ⇌ 2 H(+) + AMP + sulfate  (intracellular)
   Genes: cysD [Sbal678_0989] or cysN [Sbal678_0990]
   KEGG R00531

11. Hydrogen-sulfide:ferredoxin oxidoreductase, EC 1.8.7.1
   8 H(+) + 3 reduced ferredoxin + HSO(3)(-) ⇌ 3 oxidized ferredoxin + 3 H2O + hydrogen sulfide  (intracellular)
   Genes: SBAL678_RS28235 [Sbal678_0979] or cysI [Sbal678_0980] or MetaCyc_GJDB_1007_MONOMER
   KEGG R00859

12. hydrogen-sulfide:acceptor oxidoreductase, EC 1.8.99.1
   3 H2O + hydrogen sulfide + an oxidized electron acceptor ⇌ 6 H(+) + AH2 + HSO(3)(-)  (intracellular)
   Genes: SBAL678_RS28235 [Sbal678_0979] or cysI [Sbal678_0980] or MetaCyc_GJDB_1007_MONOMER
   KEGG R00861

13. thiosulfate:cyanide sulfurtranserase, EC 2.8.1.1
   H(+) + hydrogen cyanide + trioxidosulfanidosulfate(1-) ⇌ H(+) + isothiocyanic acid + HSO(3)(-)  (intracellular)
   Genes: MetaCyc_GJDB_4645_MONOMER
   KEGG R01931

14. Succinyl-CoA:L-homoserine O-succinyltransferase, EC 2.3.1.46
   CoA + O-succinyl-L-homoserinate(1-) ⇌ L-homoserine zwitterion + succinyl-CoA(5-)  (intracellular)
   Genes: metA [Sbal678_1561]
   KEGG R01777

Genes: cysD, cysN, MetaCyc_GJDB_1017_MONOMER, MetaCyc_GJDB_1018_MONOMER, cysC, cysQ, MetaCyc_GJDB_1020_MONOMER, metB, cysM, SBAL678_RS34185, cysK, MetaCyc_GJDB_1157_MONOMER, MetaCyc_GJDB_2849_MONOMER, MetaCyc_GJDB_3708_MONOMER, cysE, MetaCyc_GJDB_2566_MONOMER, metA, SBAL678_RS28245, MetaCyc_GJDB_1007_MONOMER, MetaCyc_GJDB_1009_MONOMER, SBAL678_RS28235, cysI, MetaCyc_GJDB_1008_MONOMER, MetaCyc_GJDB_4645_MONOMER

Subsystem: Sulfur metabolism